# Metabolic pathways - Streptomyces subrutilus (part 8 of 8)
KEGG pathway ssub01100
Organism: Streptomyces subrutilus (Prokaryotes > Bacteria > Actinomycetota > Streptomyces)
Derived from the reference map by orthology, which does not show that the pathway is active here.

## Further reactions
- D-Glucose 6-phosphate <=> D-Glucose. ATP + D-Glucose <=> ADP + D-Glucose 6-phosphate (R00299, EC 2.7.1.2). Catalysed by glucokinase: CP968_07240, CP968_09095, CP968_18670, CP968_24040.
- D-Glucose 6-phosphate <=> D-Fructose 6-phosphate (R00771, EC 5.3.1.9). Catalysed by glucose-6-phosphate isomerase: CP968_25080.
- D-Glucose 6-phosphate <=> 1D-myo-Inositol 3-phosphate (R07324, EC 5.5.1.4). Catalysed by myo-inositol-1-phosphate synthase: CP968_05160, CP968_17080.
- D-Ornithine <=> D-Arginine. D-Arginine + H2O <=> D-Ornithine + Urea (R02458, EC 3.5.3.10). Catalysed by guanidinobutyrase / D-arginase: speB (CP968_21420).
- Lactosylceramide sulfate <=> Gangliotriaosylceramide-II3 sulfate. Gangliotriaosylceramide-II3 sulfate + H2O <=> Lactosylceramide sulfate + N-Acetyl-D-galactosamine (R12963, EC 3.2.1.52). Catalysed by hexosaminidase: CP968_03980, CP968_04075, CP968_20650, CP968_21355.
- Glutathione <=> Cys-Gly. Glutathione + H2O <=> Cys-Gly + L-Glutamate (R00494, EC 3.4.19.13). Catalysed by gamma-glutamyltranspeptidase / glutathione hydrolase: ggt (CP968_07130).
- Cys-Gly <=> Glycine + L-Cysteine. Cys-Gly + H2O <=> L-Cysteine + Glycine (R00899, EC 3.4.11.1, 3.4.11.2). Catalysed by leucyl aminopeptidase: CP968_23785; aminopeptidase N: pepN (CP968_21860), pepN (CP968_21890), pepN (CP968_24725).
- Glutathione <=> (5-L-Glutamyl)-L-amino acid. Glutathione + L-Amino acid <=> Cys-Gly + (5-L-Glutamyl)-L-amino acid (R01262, EC 2.3.2.2). Catalysed by gamma-glutamyltranspeptidase / glutathione hydrolase: ggt.
- R-S-Glutathione <=> R-S-Cysteinylglycine. R-S-Glutathione + H2O <=> R-S-Cysteinylglycine + L-Glutamate (R03916, EC 2.3.2.2). Catalysed by gamma-glutamyltranspeptidase / glutathione hydrolase: ggt.
- R-S-Cysteinylglycine <=> S-Substituted L-cysteine. R-S-Cysteinylglycine + H2O <=> S-Substituted L-cysteine + Glycine (R04951, EC 3.4.11.1, 3.4.11.2). Catalysed by leucyl aminopeptidase: CP968_23785; aminopeptidase N: pepN.
- Glutathione disulfide <=> Glutathione. Hydrogen peroxide + 2 Glutathione <=> Glutathione disulfide + 2 H2O (R00274, EC 1.11.1.9). Catalysed by glutathione peroxidase: CP968_07395.
- Nitroalkane <=> Nitrite. Ethylnitronate + Oxygen + Reduced FMN <=> Acetaldehyde + Nitrite + FMN + H2O (R00025, EC 1.13.12.16). Catalysed by nitronate monooxygenase: CP968_22365.
- (R)-Malate <=> Pyruvate. (R)-Malate + NAD+ <=> Pyruvate + CO2 + NADH + H+ (R00215, EC 1.1.1.83). Catalysed by tartrate dehydrogenase/decarboxylase / D-malate dehydrogenase: CP968_31405.
- 4-Hydroxy-2-oxoglutarate <=> Glyoxylate. 4-Hydroxy-2-oxoglutarate <=> Pyruvate + Glyoxylate (R00470, EC 4.1.3.42). Catalysed by 2-dehydro-3-deoxyphosphogluconate aldolase / (4S)-4-hydroxy-2-oxoglutarate aldolase: CP968_03760.
- L-Asparagine <=> L-Aspartate. L-Asparagine + H2O <=> L-Aspartate + Ammonia (R00485, EC 3.5.1.1). Catalysed by L-asparaginase: CP968_08645.
- L-Asparagine <=> L-Aspartate. ATP + L-Aspartate + L-Glutamine + H2O <=> AMP + Diphosphate + L-Asparagine + L-Glutamate (R00578, EC 6.3.5.4). Catalysed by asparagine synthase (glutamine-hydrolysing): asnB (CP968_05100).
- ITP <=> IMP. ITP + H2O <=> IMP + Diphosphate (R00720, EC 3.6.1.66). Catalysed by XTP/dITP diphosphohydrolase: rdgB.
- ITP <=> IDP. ATP + IDP <=> ADP + ITP (R00722, EC 2.7.4.6). Catalysed by nucleoside-diphosphate kinase: CP968_22120.
- Ethanol <=> Acetaldehyde. Ethanol + NADP+ <=> Acetaldehyde + NADPH + H+ (R00746, EC 1.1.1.2). Catalysed by alcohol dehydrogenase (NADP+): CP968_12920.
- Ethanol <=> Acetaldehyde. Ethanol + NAD+ <=> Acetaldehyde + NADH + H+ (R00754, EC 1.1.1.1). Catalysed by S-(hydroxymethyl)glutathione dehydrogenase / alcohol dehydrogenase: CP968_23285, CP968_26080; acetaldehyde dehydrogenase / alcohol dehydrogenase: CP968_25925; alcohol dehydrogenase, propanol-preferring: CP968_30695.
- D-Ribose <=> D-Ribose 5-phosphate. ATP + D-Ribose <=> ADP + D-Ribose 5-phosphate (R01051, EC 2.7.1.15). Catalysed by ribokinase: rbsK (CP968_24535), CP968_33470.
- Histamine <=> L-Histidine. L-Histidine <=> Histamine + CO2 (R01167, EC 4.1.1.22). Catalysed by histidine decarboxylase: CP968_33130.
- Butanal <=> Butanoyl-CoA. Butanal + CoA + NAD+ <=> Butanoyl-CoA + NADH + H+ (R01172, EC 1.2.1.10). Catalysed by acetaldehyde dehydrogenase / alcohol dehydrogenase: CP968_25925; acetaldehyde dehydrogenase: CP968_28045.
- 5-Methylcytosine <=> Thymine. 5-Methylcytosine + H2O <=> Thymine + Ammonia (R01411, EC 3.5.4.1). Catalysed by cytosine/creatinine deaminase: CP968_14280, CP968_15610.
- Cob(I)alamin <=> Cobamide coenzyme. ATP + Cob(I)alamin <=> Triphosphate + Cobamide coenzyme (R01492, EC 2.5.1.17). Catalysed by cob(I)alamin adenosyltransferase: CP968_10855; cob(I)alamin adenosyltransferase: cobO.
- Deoxycytidine <=> dCMP. dCMP + H2O <=> Deoxycytidine + Orthophosphate (R01664, EC 3.1.3.5). Catalysed by 5'-nucleotidase: CP968_18260; 5'-nucleotidase: CP968_21135; 5'-nucleotidase / UDP-sugar diphosphatase: CP968_07485.
- Pyridoxal <=> Pyridoxine. Pyridoxine + NADP+ <=> Pyridoxal + NADPH + H+ (R01708, EC 1.1.1.65). Catalysed by pyridoxine 4-dehydrogenase: CP968_32440.
- Pyridoxal <=> Pyridoxamine. Pyridoxamine + H2O + Oxygen <=> Pyridoxal + Ammonia + Hydrogen peroxide (R01710, EC 1.4.3.5). Catalysed by pyridoxamine 5'-phosphate oxidase: pdxH, CP968_19150.
- Pyridoxal <=> Pyridoxine. Pyridoxine + Oxygen <=> Pyridoxal + Hydrogen peroxide (R01711, EC 1.4.3.5). Catalysed by pyridoxamine 5'-phosphate oxidase: pdxH, CP968_19150.
- (R)-S-Lactoylglutathione <=> (R)-Lactate. (R)-S-Lactoylglutathione + H2O <=> Glutathione + (R)-Lactate (R01736, EC 3.1.2.6). Catalysed by hydroxyacylglutathione hydrolase: CP968_27050.
- O-Acetyl-L-homoserine <=> L-Homocysteine. O-Acetyl-L-homoserine + Thiosulfate + Thioredoxin + H+ <=> L-Homocysteine + Sulfite + Thioredoxin disulfide + Acetate (R02026). Catalysed by cystathionine gamma-synthase: CP968_12900.
- Imidazole-4-acetaldehyde <=> Imidazole-4-acetate. Imidazole-4-acetaldehyde + NAD+ + H2O <=> Imidazole-4-acetate + NADH + H+ (R04065, EC 1.2.1.3). Catalysed by aldehyde dehydrogenase (NAD+): CP968_02960, CP968_13080, CP968_15310, CP968_23155, CP968_26075, CP968_27935, CP968_32190.
- N-Methylhistamine <=> Methylimidazole acetaldehyde. N-Methylhistamine + H2O + Oxygen <=> Methylimidazole acetaldehyde + Ammonia + Hydrogen peroxide (R04674, EC 1.4.3.4). Catalysed by monoamine oxidase: CP968_16005.
- Mannitol <=> D-Mannitol 1-phosphate. D-Mannitol 1-phosphate + H2O <=> Mannitol + Orthophosphate (R02167, EC 3.1.3.22). Catalysed by mannitol-1-/sugar-/sorbitol-6-phosphatase: CP968_23080, CP968_26745.
- Nicotinamide-beta-riboside <=> Nicotinamide. Nicotinamide-beta-riboside + Orthophosphate <=> Nicotinamide + alpha-D-Ribose 1-phosphate (R02294, EC 2.4.2.1). Catalysed by purine-nucleoside phosphorylase: CP968_13035.
- Nicotinamide-beta-riboside <=> Nicotinamide D-ribonucleotide. Nicotinamide D-ribonucleotide + H2O <=> Nicotinamide-beta-riboside + Orthophosphate (R02323, EC 3.1.3.5). Catalysed by 5'-nucleotidase: CP968_18260; 5'-nucleotidase: CP968_21135; 5'-nucleotidase / UDP-sugar diphosphatase: CP968_07485.
- Nicotinamide D-ribonucleotide <=> NAD+. NAD+ + H2O <=> AMP + Nicotinamide D-ribonucleotide (R00103, EC 3.6.1.22). Catalysed by NAD+ diphosphatase: CP968_11905.
- Nicotinamide D-ribonucleotide <=> NAD+. ATP + Nicotinamide D-ribonucleotide <=> Diphosphate + NAD+ (R00137, EC 2.7.7.1, 2.7.7.18). Catalysed by nicotinate-nucleotide adenylyltransferase: CP968_22250; HTH-type transcriptional regulator, transcriptional repressor of NAD biosynthesis genes: CP968_25775.
- Nicotinamide D-ribonucleotide <=> Nicotinate D-ribonucleotide. Nicotinamide D-ribonucleotide + H2O <=> Nicotinate D-ribonucleotide + Ammonia (R02322, EC 3.5.1.42). Catalysed by nicotinamide-nucleotide amidase: CP968_09220.
- Nicotinamide-beta-riboside <=> Nicotinamide D-ribonucleotide. ATP + Nicotinamide-beta-riboside <=> ADP + Nicotinamide D-ribonucleotide (R02324, EC 2.7.1.22). Catalysed by HTH-type transcriptional regulator, transcriptional repressor of NAD biosynthesis genes: CP968_25775.
- Deoxycytidine <=> Deoxyuridine. Deoxycytidine + H2O <=> Deoxyuridine + Ammonia (R02485, EC 3.5.4.5). Catalysed by cytidine deaminase: CP968_13170.
- Deoxyuridine <=> dUMP. ATP + Deoxyuridine <=> ADP + dUMP (R02099, EC 2.7.1.21). Catalysed by thymidine kinase: CP968_08780.
- Deoxyuridine <=> dUMP. dUMP + H2O <=> Deoxyuridine + Orthophosphate (R02102, EC 3.1.3.5). Catalysed by 5'-nucleotidase: CP968_18260; 5'-nucleotidase: CP968_21135; 5'-nucleotidase / UDP-sugar diphosphatase: CP968_07485.
- Deoxyuridine <=> Uracil. Deoxyuridine + Orthophosphate <=> Uracil + 2-Deoxy-D-ribose 1-phosphate (R02484, EC 2.4.2.3, 2.4.2.4, 2.4.2.1). Catalysed by uridine phosphorylase: CP968_02405; thymidine phosphorylase: CP968_13165; purine-nucleoside phosphorylase: CP968_13035.
- beta-D-Fructose 6-phosphate <=> alpha-D-Glucose 6-phosphate. alpha-D-Glucose 6-phosphate <=> beta-D-Fructose 6-phosphate (R02740, EC 5.3.1.9). Catalysed by glucose-6-phosphate isomerase: CP968_25080.
- 2-Deoxy-D-ribose 5-phosphate <=> D-Glyceraldehyde 3-phosphate. 2-Deoxy-D-ribose 5-phosphate <=> D-Glyceraldehyde 3-phosphate + Acetaldehyde (R01066, EC 4.1.2.4). Catalysed by deoxyribose-phosphate aldolase: deoC (CP968_13085).
- 2-Deoxy-D-ribose 5-phosphate <=> Deoxyribose. 2-Deoxy-D-ribose 5-phosphate + ADP <=> Deoxyribose + ATP (R02750, EC 2.7.1.15). Catalysed by ribokinase: rbsK, CP968_33470.
- 3-Oxoacyl-[acyl-carrier protein] <=> (3R)-3-Hydroxyacyl-[acyl-carrier protein]. (3R)-3-Hydroxyacyl-[acyl-carrier protein] + NADP+ <=> 3-Oxoacyl-[acyl-carrier protein] + NADPH + H+ (R02767, EC 1.1.1.100). Catalysed by 3-oxoacyl-[acyl-carrier protein] reductase: CP968_00570, CP968_09205, fabG, CP968_24625, CP968_25405, CP968_27880.
- UDP-N-acetylmuramoyl-L-alanine <=> UDP-N-acetylmuramoyl-L-alanyl-D-glutamate. ATP + UDP-N-acetylmuramoyl-L-alanine + D-Glutamate <=> ADP + Orthophosphate + UDP-N-acetylmuramoyl-L-alanyl-D-glutamate (R02783, EC 6.3.2.9). Catalysed by UDP-N-acetylmuramoylalanine--D-glutamate ligase: CP968_24250.
- UDP-N-acetylmuramoyl-L-alanyl-gamma-D-glutamyl-L-lysine <=> UDPMurNAc(oyl-L-Ala-D-gamma-Glu-L-Lys-D-Ala-D-Ala). ATP + UDP-N-acetylmuramoyl-L-alanyl-gamma-D-glutamyl-L-lysine + D-Alanyl-D-alanine <=> ADP + Orthophosphate + UDPMurNAc(oyl-L-Ala-D-gamma-Glu-L-Lys-D-Ala-D-Ala) (R04573, EC 6.3.2.10). Catalysed by UDP-N-acetylmuramoyl-tripeptide--D-alanyl-D-alanine ligase: murF.
- UDPMurNAc(oyl-L-Ala-D-gamma-Glu-L-Lys-D-Ala-D-Ala) <=> MurAc(oyl-L-Ala-D-gamma-Glu-L-Lys-D-Ala-D-Ala)-diphospho-undecaprenol. UDPMurNAc(oyl-L-Ala-D-gamma-Glu-L-Lys-D-Ala-D-Ala) + di-trans,poly-cis-Undecaprenyl phosphate <=> UMP + MurAc(oyl-L-Ala-D-gamma-Glu-L-Lys-D-Ala-D-Ala)-diphospho-undecaprenol (R05629, EC 2.7.8.13). Catalysed by phospho-N-acetylmuramoyl-pentapeptide-transferase: CP968_24245.
- MurAc(oyl-L-Ala-D-gamma-Glu-L-Lys-D-Ala-D-Ala)-diphospho-undecaprenol <=> Undecaprenyl-diphospho-N-acetylmuramoyl-(N-acetylglucosamine)-L-alanyl-gamma-D-glutamyl-L-lysyl-D-alanyl-D-alanine. MurAc(oyl-L-Ala-D-gamma-Glu-L-Lys-D-Ala-D-Ala)-diphospho-undecaprenol + UDP-N-acetyl-alpha-D-glucosamine <=> Undecaprenyl-diphospho-N-acetylmuramoyl-(N-acetylglucosamine)-L-alanyl-gamma-D-glutamyl-L-lysyl-D-alanyl-D-alanine + UDP (R05662, EC 2.4.1.227). Catalysed by UDP-N-acetylglucosamine--N-acetylmuramyl-(pentapeptide) pyrophosphoryl-undecaprenol N-acetylglucosamine transferase: murG, CP968_24345.
- Undecaprenyl-diphospho-N-acetylmuramoyl-(N-acetylglucosamine)-L-alanyl-gamma-D-glutamyl-L-lysyl-D-alanyl-D-alanine <=> Undecaprenyl-diphospho-N-acetylmuramoyl-(N-acetylglucosamine)-L-alanyl-D-isoglutaminyl-L-lysyl-D-alanyl-D-alanine. ATP + Undecaprenyl-diphospho-N-acetylmuramoyl-(N-acetylglucosamine)-L-alanyl-gamma-D-glutamyl-L-lysyl-D-alanyl-D-alanine + Ammonia <=> ADP + Orthophosphate + Undecaprenyl-diphospho-N-acetylmuramoyl-(N-acetylglucosamine)-L-alanyl-D-isoglutaminyl-L-lysyl-D-alanyl-D-alanine (R05030, EC 6.3.5.13). Catalysed by lipid II isoglutaminyl synthase (glutamine-hydrolysing): CP968_28380; lipid II isoglutaminyl synthase (glutamine-hydrolysing): CP968_28385.
- XTP <=> Xanthosine 5'-phosphate. XTP + H2O <=> Xanthosine 5'-phosphate + Diphosphate (R02720, EC 3.6.1.66). Catalysed by XTP/dITP diphosphohydrolase: rdgB.
- 5-Hydroxyindoleacetaldehyde <=> Serotonin. Serotonin + H2O + Oxygen <=> 5-Hydroxyindoleacetaldehyde + Ammonia + Hydrogen peroxide (R02908, EC 1.4.3.4). Catalysed by monoamine oxidase: CP968_16005.
- Pantetheine <=> Pantetheine 4'-phosphate. ATP + Pantetheine <=> ADP + Pantetheine 4'-phosphate (R02971, EC 2.7.1.33). Catalysed by type I pantothenate kinase: CP968_13785; type III pantothenate kinase: CP968_15120.
- UDP-N-acetylmuramoyl-L-alanine <=> UDP-N-acetylmuramate. ATP + UDP-N-acetylmuramate + L-Alanine <=> ADP + Orthophosphate + UDP-N-acetylmuramoyl-L-alanine (R03193, EC 6.3.2.8). Catalysed by UDP-N-acetylmuramate--alanine ligase: CP968_08145.
- O-Acetyl-L-homoserine <=> L-Cystathionine. O-Acetyl-L-homoserine + L-Cysteine <=> L-Cystathionine + Acetate (R03217, EC 2.5.1.48). Catalysed by cystathionine gamma-synthase: CP968_12900.
- 4-Trimethylammoniobutanal <=> 4-Trimethylammoniobutanoate. 4-Trimethylammoniobutanal + NAD+ + H2O <=> 4-Trimethylammoniobutanoate + NADH + H+ (R03283, EC 1.2.1.3). Catalysed by aldehyde dehydrogenase (NAD+): CP968_02960, CP968_13080, CP968_15310, CP968_23155, CP968_26075, CP968_27935, CP968_32190.
- 2',3'-Cyclic AMP <=> 3'-AMP. 2',3'-Cyclic AMP + H2O <=> 3'-AMP (R03537, EC 3.1.4.16). Catalysed by 2',3'-cyclic-nucleotide 2'-phosphodiesterase / 3'-nucleotidase: CP968_24740.
- 3'-AMP <=> Adenosine. 3'-AMP + H2O <=> Adenosine + Orthophosphate (R01562, EC 3.1.3.6). Catalysed by 2',3'-cyclic-nucleotide 2'-phosphodiesterase / 3'-nucleotidase: CP968_24740.
- 2',3'-Cyclic UMP <=> 3'-UMP. 2',3'-Cyclic UMP + H2O <=> 3'-UMP (R03538, EC 3.1.4.16). Catalysed by 2',3'-cyclic-nucleotide 2'-phosphodiesterase / 3'-nucleotidase: CP968_24740.
- 3'-UMP <=> Uridine. 3'-UMP + H2O <=> Uridine + Orthophosphate (R01877, EC 3.1.3.6). Catalysed by 2',3'-cyclic-nucleotide 2'-phosphodiesterase / 3'-nucleotidase: CP968_24740.
- Cyanate <=> Carbamate. Cyanate + H+ + HCO3- <=> CO2 + Carbamate (R03546, EC 4.2.1.104). Catalysed by cyanate lyase: cynS (CP968_01045).
- Carbamate <=> Carbamoyl phosphate. ATP + Carbamate <=> ADP + Carbamoyl phosphate (R01395, EC 6.3.5.5). Catalysed by carbamoyl-phosphate synthase large subunit: CP968_27190; carbamoyl-phosphate synthase small subunit: CP968_27185.
- D-Allose 6-phosphate <=> D-Allulose 6-phosphate (R09030, EC 5.3.1.6). Catalysed by ribose 5-phosphate isomerase B: CP968_21925.
- L-Selenocysteine <=> L-Alanine + Hydrogen selenide. L-Selenocysteine + Reduced acceptor <=> Hydrogen selenide + L-Alanine + Acceptor (R03599, EC 4.4.1.16). Catalysed by cysteine desulfurase / selenocysteine lyase: CP968_25175.
- 5,6-Dihydroxyindole <=> Indole-5,6-quinone. 2 5,6-Dihydroxyindole + Oxygen <=> 2 Indole-5,6-quinone + 2 H2O (R04884, EC 1.14.18.1). Catalysed by tyrosinase: CP968_03800, CP968_03850.
- Aminoacetone <=> Methylglyoxal. Aminoacetone + H2O + Oxygen <=> Methylglyoxal + Ammonia + Hydrogen peroxide (R02529, EC 1.4.3.4). Catalysed by monoamine oxidase: CP968_16005.
- Phylloquinone <=> Phylloquinol. Phylloquinone + NADH + H+ <=> Phylloquinol + NAD+ (R03816, EC 1.6.5.2). Catalysed by NAD(P)H dehydrogenase (quinone): CP968_09860, CP968_15805; NAD(P)H dehydrogenase (quinone): CP968_14390.
- Glutaminyl-tRNA <=> L-Glutamyl-tRNA(Gln). Glutaminyl-tRNA + L-Glutamate + Orthophosphate + ADP <=> L-Glutamyl-tRNA(Gln) + L-Glutamine + ATP + H2O (R03905, EC 6.3.5.7). Catalysed by aspartyl-tRNA(Asn)/glutamyl-tRNA(Gln) amidotransferase subunit A: gatA (CP968_10265); aspartyl-tRNA(Asn)/glutamyl-tRNA(Gln) amidotransferase subunit B: gatB (CP968_10255).
- 2',3'-Cyclic CMP <=> 3'-CMP. 2',3'-Cyclic CMP + H2O <=> 3'-CMP (R03929, EC 3.1.4.16). Catalysed by 2',3'-cyclic-nucleotide 2'-phosphodiesterase / 3'-nucleotidase: CP968_24740.
- 3'-CMP <=> Cytidine. 3'-CMP + H2O <=> Cytidine + Orthophosphate (R02370, EC 3.1.3.6). Catalysed by 2',3'-cyclic-nucleotide 2'-phosphodiesterase / 3'-nucleotidase: CP968_24740.
- 3-Hydroxyisovaleryl-CoA <=> 3-Methylcrotonyl-CoA. 3-Hydroxyisovaleryl-CoA <=> 3-Methylcrotonyl-CoA + H2O (R04137, EC 4.2.1.17). Catalysed by enoyl-CoA hydratase: CP968_10495; 3-hydroxyacyl-CoA dehydrogenase / enoyl-CoA hydratase / 3-hydroxybutyryl-CoA epimerase: CP968_06555.
- Globoside <=> alpha-D-Galactosyl-(1->4)-beta-D-galactosyl-(1->4)-beta-D-glucosyl-(1<->1)-ceramide. alpha-D-Galactosyl-(1->4)-beta-D-galactosyl-(1->4)-beta-D-glucosyl-(1<->1)-ceramide + N-Acetyl-D-galactosamine <=> Globoside + H2O (R04184, EC 3.2.1.52). Catalysed by hexosaminidase: CP968_03980, CP968_04075, CP968_20650, CP968_21355.
- alpha-D-Galactosyl-(1->4)-beta-D-galactosyl-(1->4)-beta-D-glucosyl-(1<->1)-ceramide <=> Lactosylceramide. alpha-D-Galactosyl-(1->4)-beta-D-galactosyl-(1->4)-beta-D-glucosyl-(1<->1)-ceramide + H2O <=> D-Galactose + Lactosylceramide (R03618, EC 3.2.1.22). Catalysed by alpha-galactosidase: CP968_05930.
- (2S,3S)-3-Hydroxy-2-methylbutanoyl-CoA <=> 2-Methylacetoacetyl-CoA. (2S,3S)-3-Hydroxy-2-methylbutanoyl-CoA + NAD+ <=> 2-Methylacetoacetyl-CoA + NADH + H+ (R04203, EC 1.1.1.35). Catalysed by 3-hydroxyacyl-CoA dehydrogenase / enoyl-CoA hydratase / 3-hydroxybutyryl-CoA epimerase: CP968_06555.
- (2S,3S)-3-Hydroxy-2-methylbutanoyl-CoA <=> 2-Methylbut-2-enoyl-CoA. (2S,3S)-3-Hydroxy-2-methylbutanoyl-CoA <=> 2-Methylbut-2-enoyl-CoA + H2O (R04204, EC 4.2.1.17). Catalysed by enoyl-CoA hydratase: CP968_10495; 3-hydroxyacyl-CoA dehydrogenase / enoyl-CoA hydratase / 3-hydroxybutyryl-CoA epimerase: CP968_06555.
- 2-Methylbut-2-enoyl-CoA <=> (S)-2-Methylbutanoyl-CoA. (S)-2-Methylbutanoyl-CoA + Acceptor <=> 2-Methylbut-2-enoyl-CoA + Reduced acceptor (R03172, EC 1.3.8.5, 1.3.8.7). Catalysed by acyl-CoA dehydrogenase: CP968_26155, CP968_27970, CP968_33620; short-chain 2-methylacyl-CoA dehydrogenase: CP968_21370.
- 4-Hydroxyphenylethanol <=> 4-Hydroxyphenylacetaldehyde. 4-Hydroxyphenylethanol + NAD+ <=> 4-Hydroxyphenylacetaldehyde + NADH + H+ (R04304, EC 1.1.1.90). Catalysed by aryl-alcohol dehydrogenase: CP968_03310.
- O-1-Alk-1-enyl-2-acyl-sn-glycero-3-phosphoethanolamine <=> 1-Alkenyl-2-acylglycerol. O-1-Alk-1-enyl-2-acyl-sn-glycero-3-phosphoethanolamine + H2O <=> 1-Alkenyl-2-acylglycerol + Ethanolamine phosphate (R07381, EC 3.1.4.3). Catalysed by phospholipase C: CP968_01090, CP968_08110, CP968_10130.
- N-Acetyl-D-galactosaminyl-(N-acetylneuraminyl)-D-galactosyl-D-glucosylceramide <=> GM3. N-Acetyl-D-galactosaminyl-(N-acetylneuraminyl)-D-galactosyl-D-glucosylceramide + H2O <=> GM3 + N-Acetyl-D-galactosamine (R04586, EC 3.2.1.52). Catalysed by hexosaminidase: CP968_03980, CP968_04075, CP968_20650, CP968_21355.
- Phenylpropanoate <=> cis-3-(Carboxy-ethyl)-3,5-cyclo-hexadiene-1,2-diol. Phenylpropanoate + Oxygen + NADH + H+ <=> cis-3-(Carboxy-ethyl)-3,5-cyclo-hexadiene-1,2-diol + NAD+ (R06782, EC 1.14.12.19). Catalysed by 3-phenylpropionate/trans-cinnamate dioxygenase ferredoxin reductase component: CP968_22610, CP968_24135; 3-phenylpropionate/trans-cinnamate dioxygenase ferredoxin component: CP968_25165.
- 5-Hydroxyindoleacetaldehyde <=> 5-Hydroxyindoleacetate. 5-Hydroxyindoleacetaldehyde + NAD+ + H2O <=> 5-Hydroxyindoleacetate + H+ + NADH (R04903, EC 1.2.1.3). Catalysed by aldehyde dehydrogenase (NAD+): CP968_02960, CP968_13080, CP968_15310, CP968_23155, CP968_26075, CP968_27935, CP968_32190.
- 5-Hydroxykynurenamine <=> 4,6-Dihydroxyquinoline. 5-Hydroxykynurenamine + H2O + Oxygen <=> 4,6-Dihydroxyquinoline + Ammonia + Hydrogen peroxide + H2O (R04908, EC 1.4.3.4). Catalysed by monoamine oxidase: CP968_16005.
- Se-Methyl-L-selenocysteine <=> Methaneselenol. Se-Methyl-L-selenocysteine + H2O <=> Pyruvate + Ammonia + Methaneselenol (R09366, EC 4.4.1.1). Catalysed by cystathionine gamma-lyase: CP968_17185.
- L-Selenocysteine <=> L-Selenocystathionine. O-Phosphorylhomoserine + L-Selenocysteine <=> L-Selenocystathionine + Orthophosphate (R04944, EC 2.5.1.48). Catalysed by cystathionine gamma-synthase: CP968_12900.
- Selenohomocysteine <=> L-Selenomethionine. Selenohomocysteine + 5-Methyltetrahydropteroyltri-L-glutamate <=> L-Selenomethionine + Tetrahydropteroyltri-L-glutamate (R09365, EC 2.1.1.13, 2.1.1.14). Catalysed by 5-methyltetrahydrofolate--homocysteine methyltransferase: metH; 5-methyltetrahydropteroyltriglutamate--homocysteine methyltransferase: CP968_29745.
- L-Selenomethionine <=> Methaneselenol. L-Selenomethionine + H2O <=> Methaneselenol + Ammonia + 2-Oxobutanoate (R04770, EC 4.4.1.1). Catalysed by cystathionine gamma-lyase: CP968_17185.
- L-Selenomethionine <=> Selenomethionyl-tRNA(Met). ATP + L-Selenomethionine + tRNA(Met) <=> AMP + Diphosphate + Selenomethionyl-tRNA(Met) (R04773, EC 6.1.1.10). Catalysed by methionyl-tRNA synthetase: CP968_06700.
- L-Selenocysteine <=> L-Selenocystathionine. O-Succinyl-L-homoserine + L-Selenocysteine <=> L-Selenocystathionine + Succinate (R04946, EC 2.5.1.48). Catalysed by cystathionine gamma-synthase: CP968_12900.
- GA2 <=> Lactosylceramide. GA2 + H2O <=> Lactosylceramide + N-Acetyl-D-galactosamine (R03492, EC 3.2.1.52). Catalysed by hexosaminidase: CP968_03980, CP968_04075, CP968_20650, CP968_21355.
- 2',3'-Cyclic GMP <=> Guanosine 3'-phosphate. 2',3'-Cyclic GMP + H2O <=> Guanosine 3'-phosphate (R05135, EC 3.1.4.16). Catalysed by 2',3'-cyclic-nucleotide 2'-phosphodiesterase / 3'-nucleotidase: CP968_24740.
- Guanosine 3'-phosphate <=> Guanosine. Guanosine 3'-phosphate + H2O <=> Guanosine + Orthophosphate (R02148, EC 3.1.3.6). Catalysed by 2',3'-cyclic-nucleotide 2'-phosphodiesterase / 3'-nucleotidase: CP968_24740.
- trans-3-Chloroacrylic acid <=> trans-3-Chloroallyl aldehyde. trans-3-Chloroallyl aldehyde + H2O <=> trans-3-Chloroacrylic acid + 2 H+ (R05237, EC 1.2.1.3). Catalysed by aldehyde dehydrogenase (NAD+): CP968_02960, CP968_13080, CP968_15310, CP968_23155, CP968_26075, CP968_27935, CP968_32190.
- trans-3-Chloroallyl aldehyde <=> trans-3-Chloro-2-propene-1-ol. trans-3-Chloro-2-propene-1-ol + NAD+ <=> trans-3-Chloroallyl aldehyde + NADH + H+ (R05233, EC 1.1.1.1). Catalysed by S-(hydroxymethyl)glutathione dehydrogenase / alcohol dehydrogenase: CP968_23285, CP968_26080; acetaldehyde dehydrogenase / alcohol dehydrogenase: CP968_25925; alcohol dehydrogenase, propanol-preferring: CP968_30695.
- cis-3-Chloroacrylic acid <=> cis-3-Chloroallyl aldehyde. cis-3-Chloroallyl aldehyde + H2O <=> cis-3-Chloroacrylic acid + 2 H+ (R05238, EC 1.2.1.3). Catalysed by aldehyde dehydrogenase (NAD+): CP968_02960, CP968_13080, CP968_15310, CP968_23155, CP968_26075, CP968_27935, CP968_32190.
- cis-3-Chloroallyl aldehyde <=> cis-3-Chloro-2-propene-1-ol. cis-3-Chloro-2-propene-1-ol + NAD+ <=> cis-3-Chloroallyl aldehyde + NADH + H+ (R05234, EC 1.1.1.1). Catalysed by S-(hydroxymethyl)glutathione dehydrogenase / alcohol dehydrogenase: CP968_23285, CP968_26080; acetaldehyde dehydrogenase / alcohol dehydrogenase: CP968_25925; alcohol dehydrogenase, propanol-preferring: CP968_30695.
- Chloroacetic acid <=> Chloroacetaldehyde. Chloroacetaldehyde + NAD+ + H2O <=> Chloroacetic acid + NADH + H+ (R05286, EC 1.2.1.3). Catalysed by aldehyde dehydrogenase (NAD+): CP968_02960, CP968_13080, CP968_15310, CP968_23155, CP968_26075, CP968_27935, CP968_32190.
- Adipate semialdehyde <=> Adipate. Adipate semialdehyde + NADP+ + H2O <=> Adipate + NADPH + H+ (R05099, EC 1.2.1.4). Catalysed by NADP-dependent aldehyde dehydrogenase: CP968_25250.
- cis-2-Chloro-4-carboxymethylenebut-2-en-1,4-olide <=> 2-Chloromaleylacetate. cis-2-Chloro-4-carboxymethylenebut-2-en-1,4-olide + H2O <=> 2-Chloromaleylacetate (R05511, EC 3.1.1.45). Catalysed by carboxymethylenebutenolidase: CP968_33005.
- Cobalt-precorrin 3 <=> Cobalt-precorrin 4. Cobalt-precorrin 3 + S-Adenosyl-L-methionine <=> Cobalt-precorrin 4 + S-Adenosyl-L-homocysteine (R05809, EC 2.1.1.131). Catalysed by precorrin-2 C20-methyltransferase / precorrin-3B C17-methyltransferase: CP968_07830.
- L-Allothreonine <=> Glycine. L-Allothreonine <=> Glycine + Acetaldehyde (R06171, EC 4.1.2.48). Catalysed by threonine aldolase: CP968_29280, CP968_32265.
- (R,R)-Tartaric acid <=> 2-Hydroxy-3-oxosuccinate. (R,R)-Tartaric acid + NAD+ <=> 2-Hydroxy-3-oxosuccinate + NADH + H+ (R06180, EC 1.1.1.93). Catalysed by tartrate dehydrogenase/decarboxylase / D-malate dehydrogenase: CP968_31405.
- 4-Fluoromuconolactone <=> 2-Maleylacetate. 4-Fluoromuconolactone + H2O <=> 2-Maleylacetate + Hydrofluoric acid (R08121, EC 3.1.1.45). Catalysed by carboxymethylenebutenolidase: CP968_33005.
- 7,9,12-Decaketide intermediate 4 <=> 7,9,12-Decaketide intermediate 5. 7,9,12-Decaketide intermediate 4 + NADPH + H+ <=> 7,9,12-Decaketide intermediate 5 + NADP+ (R09264, EC 1.1.1.-). Catalysed by ketoreductase: CP968_00645.
- 1D-chiro-Inositol <=> 1-Keto-D-chiro-inositol. 1D-chiro-Inositol + NAD+ <=> 1-Keto-D-chiro-inositol + NADH + H+ (R09951, EC 1.1.1.369). Catalysed by myo-inositol 2-dehydrogenase / D-chiro-inositol 1-dehydrogenase: CP968_05860, CP968_07260, CP968_21540.
- Linamarin <=> Acetone cyanohydrin. Linamarin + H2O <=> Acetone cyanohydrin + beta-D-Glucose (R10040, EC 3.2.1.21). Catalysed by beta-glucosidase: CP968_22855, CP968_28150, CP968_30165; beta-glucosidase: CP968_21290, CP968_30195.
- (S)-2-Aminobutanoate <=> 2-Oxobutanoate. (S)-2-Aminobutanoate + 2-Oxoglutarate <=> 2-Oxobutanoate + L-Glutamate (R10991, EC 2.6.1.42). Catalysed by branched-chain amino acid aminotransferase: CP968_10120, CP968_26845.
- (S)-2-Aminobutanoate <=> gamma-L-Glutamyl-L-2-aminobutyrate. ATP + L-Glutamate + (S)-2-Aminobutanoate <=> ADP + Orthophosphate + gamma-L-Glutamyl-L-2-aminobutyrate (R10993, EC 6.3.2.2). Catalysed by glutamate---cysteine ligase: egtA.
- Bilirubin <=> Biliverdin. Bilirubin + Oxidised coenzyme F420-(gamma-Glu)n <=> Biliverdin + Reduced coenzyme F420-(gamma-Glu)n (R12481, EC 1.3.98.-). Catalysed by F420H(2)-dependent biliverdin reductase: CP968_15890.
- Daidzin <=> Daidzein. Daidzin + H2O <=> Daidzein + beta-D-Glucose (R13051, EC 3.2.1.21). Catalysed by beta-glucosidase: CP968_22855, CP968_28150, CP968_30165; beta-glucosidase: CP968_21290, CP968_30195.
- 2-Aminoethylphosphonate <=> Phosphonoacetaldehyde. 2-Aminoethylphosphonate + Oxygen + H2O <=> Phosphonoacetaldehyde + Ammonia + Hydrogen peroxide (R13389, EC 1.5.3.27). Catalysed by 2-(methylaminoethyl)phosphonate oxidase: CP968_21100.
- Acyl-[acyl-carrier protein] + Malonyl-[acyl-carrier protein] <=> 3-Oxoacyl-[acyl-carrier protein] + CO2 + Acyl-carrier protein (R02768, EC 2.3.1.179). Catalysed by 3-oxoacyl-[acyl-carrier-protein] synthase II: CP968_00555, CP968_16705, CP968_22870.

## Other genes on the map
- CP968_19915: acyl-CoA desaturase [K00507; EC 1.14.19.1]
- atpB (CP968_10965): ATP synthase F0 subunit [K02108]
- atpE (CP968_10960): ATP synthase F0 subunit [K02110]
- CP968_10945: F0F1 ATP synthase subunit alpha [K02111; EC 7.1.2.2, 7.2.2.1]
- atpD (CP968_10935): F0F1 ATP synthase subunit beta [K02112; EC 7.1.2.2, 7.2.2.1]
- CP968_10950: F0F1 ATP synthase subunit delta [K02113]
- CP968_10930: F0F1 ATP synthase subunit epsilon [K02114]
- CP968_10940: F0F1 ATP synthase subunit gamma [K02115]
- ctaD (CP968_23920): cytochrome c oxidase subunit I [K02274; EC 7.1.1.9]
- coxB (CP968_23915): cytochrome c oxidase subunit II [K02275; EC 7.1.1.9]
- CP968_23940: heme-copper oxidase subunit III [K02276; EC 7.1.1.9]
- nagB (CP968_11635): glucosamine-6-phosphate deaminase [K02564; EC 3.5.99.6]
- CP968_24230: penicillin-binding protein 2 [K03587; EC 3.4.16.4]
- CP968_00970: NAD(P)/FAD-dependent oxidoreductase [K03885; EC 1.6.5.9]
- CP968_01850: NAD(P)/FAD-dependent oxidoreductase [K03885; EC 1.6.5.9]
- CP968_18055: NAD(P)/FAD-dependent oxidoreductase [K03885; EC 1.6.5.9]
- CP968_20075: NAD(P)/FAD-dependent oxidoreductase [K03885; EC 1.6.5.9]
- CP968_30865: FAD-dependent oxidoreductase [K03885; EC 1.6.5.9]
- CP968_23945: cystathionine beta-lyase [K03889; EC 7.1.1.8]
- CP968_23950: Rieske (2Fe-2S) protein [K03890; EC 7.1.1.8]
- CP968_23955: ubiquinol-cytochrome c reductase cytochrome b subunit [K03891; EC 7.1.1.8]
- CP968_16845: penicillin-binding protein 2 [K05364]
- CP968_25260: penicillin-binding protein 2 [K05364]
- CP968_12485: penicillin-binding protein [K05366; EC 2.4.99.28, 3.4.16.4]
- mrdA (CP968_15305): penicillin-binding protein 2 [K05515; EC 3.4.16.4]
- mrdA (CP968_22140): penicillin-binding protein 2 [K05515; EC 3.4.16.4]
- CP968_02180: D-alanyl-D-alanine carboxypeptidase [K07258; EC 3.4.16.4]
- CP968_13310: D-alanyl-D-alanine carboxypeptidase [K07258; EC 3.4.16.4]
- CP968_19395: D-alanyl-D-alanine carboxypeptidase [K07258; EC 3.4.16.4]
- dacB (CP968_15270): D-alanyl-D-alanine carboxypeptidase/D-alanyl-D-alanine-endopeptidase [K07259; EC 3.4.16.4, 3.4.21.-]
- CP968_04550: L-lysine 6-monooxygenase [K10531; EC 1.14.13.195, 1.14.13.196]
- CP968_11370: hypothetical protein [K14340; EC 2.4.1.-]
- CP968_29545: hypothetical protein [K14340; EC 2.4.1.-]
- CP968_03440: hypothetical protein [K19200]
- CP968_15980: cytochrome P450 [K21164]
- CP968_16675: flavin reductase [K21297; EC 1.5.1.36]
- CP968_32175: flavin reductase [K21297; EC 1.5.1.36]
- CP968_01325: acyl-CoA desaturase [K22769; EC 1.14.19.-]
- CP968_01320: ferredoxin reductase [K22770]
- CP968_23925: cytochrome c oxidase subunit 4 [K27109; EC 7.1.1.9]

## Modules complete in this genome
- Valine/isoleucine biosynthesis, pyruvate => valine / 2-oxobutanoate => isoleucine (M00019)
- Serine biosynthesis, glycerate-3P => serine (M00020)
- Tryptophan biosynthesis, chorismate => tryptophan (M00023)
- GABA (gamma-Aminobutyrate) shunt (M00027)
- Riboflavin biosynthesis, plants and bacteria, GTP => riboflavin/FMN/FAD (M00125)
- C10-C20 isoprenoid biosynthesis, bacteria (M00364)
- C10-C20 isoprenoid biosynthesis, archaea (M00365)
- Histidine biosynthesis, PRPP => histidine (M00026)
- Ornithine biosynthesis, glutamate => ornithine (M00028)
- Methionine degradation (M00035)
- De novo purine biosynthesis, PRPP + glutamine => IMP (M00048)
- Adenine ribonucleotide biosynthesis, IMP => ADP,ATP (M00049)
- Guanine ribonucleotide biosynthesis, IMP => GDP,GTP (M00050)
- Pyrimidine ribonucleotide biosynthesis, UMP => UDP/UTP,CDP/CTP (M00052)
- Ectoine biosynthesis, aspartate => ectoine (M00033)
- Deoxyribonucleotide biosynthesis, ADP/GDP/CDP/UDP => dATP/dGTP/dCTP/dUTP (M00053)
- beta-Oxidation, acyl-CoA synthesis (M00086)
- GABA biosynthesis, eukaryotes, putrescine => GABA (M00135)
- Cysteine biosynthesis, homocysteine + serine => cysteine (M00338)
- NADH:quinone oxidoreductase, prokaryotes (M00144)
- Succinate dehydrogenase, prokaryotes (M00149)
- Citrate cycle, first carbon oxidation, oxaloacetate => 2-oxoglutarate (M00010)
- Citrate cycle, second carbon oxidation, 2-oxoglutarate => oxaloacetate (M00011)
- Glycolysis, core module involving three-carbon compounds (M00002)
- Gluconeogenesis, oxaloacetate => fructose-6P (M00003)
- Pentose phosphate pathway (Pentose phosphate cycle) (M00004)
- PRPP biosynthesis, ribose-5P => PRPP (M00005)
- Pentose phosphate pathway, oxidative phase, glucose-6P => ribulose-5P (M00006)
- Glycolysis (Embden-Meyerhof pathway), glucose => pyruvate (M00001)
- NAD biosynthesis, aspartate => quinolinate => NAD (M00115)
- Pantothenate biosynthesis, valine/L-aspartate => pantothenate (M00119)
- Pentose phosphate pathway, non-oxidative phase, fructose-6P => ribose-5P (M00007)
- Citrate cycle (TCA cycle, Krebs cycle) (M00009)
- Proline biosynthesis, glutamate => proline (M00015)
- Lysine biosynthesis, succinyl-DAP pathway, aspartate => lysine (M00016)
- Threonine biosynthesis, aspartate => homoserine => threonine (M00018)
- Coenzyme A biosynthesis, pantothenate => CoA (M00120)
- Heme biosynthesis, plants and bacteria, glutamate => heme (M00121)
- Cobalamin biosynthesis, cobyrinate a,c-diamide => cobalamin (M00122)
- Biotin biosynthesis, pimeloyl-ACP/CoA => biotin (M00123)
- C5 isoprenoid biosynthesis, non-mevalonate pathway (M00096)
- Lycopene biosynthesis, geranylgeranyl-PP => lycopene (M00097)
- Propanoyl-CoA metabolism, propanoyl-CoA => succinyl-CoA (M00741)
- Assimilatory sulfate reduction, sulfate => H2S (M00176)
- Purine degradation, xanthine => urea (M00546)
- Cytochrome bc1 complex respiratory unit (M00151)
- Cytochrome c oxidase, prokaryotes (M00155)
- Glycine cleavage system (M00621)
- Galactose degradation, Leloir pathway, galactose => alpha-D-glucose-1P (M00632)
- UDP-Gal biosynthesis, Gal => UDP-Gal (M00554)
- Isoleucine biosynthesis, threonine => 2-oxobutanoate => isoleucine (M00570)
- F-type ATPase, prokaryotes and chloroplasts (M00157)
- Phosphate acetyltransferase-acetate kinase pathway, acetyl-CoA => acetate (M00579)
- Leucine biosynthesis, 2-oxoisovalerate => 2-oxoisocaproate (M00432)
- CAM (Crassulacean acid metabolism), dark (M00168)
- Pyruvate oxidation, pyruvate => acetyl-CoA (M00307)
- beta-Oxidation (M00087)
- Phosphatidylethanolamine (PE) biosynthesis, PA => PS => PE (M00093)
- Arginine biosynthesis, ornithine => arginine (M00844)
- Siroheme biosynthesis, glutamyl-tRNA => siroheme (M00846)
- dTDP-L-Rha biosynthesis, Glc-1P => dTDP-L-Rha (M00793)
- Lipoic acid biosynthesis, plants and bacteria, octanoyl-ACP => dihydrolipoyl-E2/H (M00881)
- Pyrimidine deoxyribonucleotide biosynthesis, UDP => dTTP (M00938)
- Proline degradation, proline => glutamate (M00970)
- Proline metabolism (M00972)
- Guanine ribonucleotide degradation, GMP => Urate (M00959)
- Heme biosynthesis, bacteria, glutamyl-tRNA => coproporphyrin III => heme (M00926)
- UDP-GlcNAc biosynthesis, prokaryotes, Fru-6P => UDP-GlcNAc (M00909)
- Adenine ribonucleotide degradation, AMP => Urate (M00958)
- Pyridoxal phosphate biosynthesis, R5P + glyceraldehyde-3P + glutamine => pyridoxal-P (M00916)
- Menaquinone biosynthesis, futalosine pathway (M00930)
- UDP-MurNAc biosynthesis, Fru-6P => UDP-MurNAc (M00995)
- GDP-L-Fuc biosynthesis, GDP-Man => GDP-L-Fuc (M01016)
- Ornithine-ammonia cycle (M00978)
- GDP-D-Rha4N biosynthesis, Fru-6P => GDP-D-Rha4N (M01006)
- GDP-Man biosynthesis, Fru-6P => GDP-Man (M01000)
